One subsystem of SRR9206348.asm1 (Gibbons-Lab/2021_microbiome_course_data), a genome-scale metabolic model of an organism or community that the file does not name: 5 reactions and 2 genes.
The model file names no subsystems; reactions are grouped by the subsystem or pathway that their identifiers have in BiGG, VMH, KEGG or MetaCyc, so a group may be only a fragment of its pathway.

1. Adenylate kinase (d form)
   DAMP + DATP <-> 2 DADP  (cytosol)
   Genes: k141_41_263
   MetaNetX MNXR95454

2. 3'-Phospho-5'-adenylyl sulfate 3'-phosphohydrolase, EC 3.1.3.7
   H2O + 3'-Phosphoadenylyl sulfate -> Adenosine 5'-phosphosulfate + Phosphate  (cytosol)
   Genes: k141_16_34
   KEGG R00508; MetaNetX MNXR96322

3. Adenylate kinase
   CMP + CTP <-> 2 CDP  (cytosol)
   Genes: k141_41_263
   MetaNetX MNXR96876

4. Adenylate kinase
   CTP + DCMP <-> CDP + DCDP  (cytosol)
   Genes: k141_41_263
   MetaNetX MNXR97054

5. Sulfate adenylyltransferase, EC 2.7.7.4
   ATP + H+ + Sulfate -> Adenosine 5'-phosphosulfate + Diphosphate  (cytosol)
   Rhea 18133, 18134; KEGG R00529; MetaNetX MNXR104240

Subsystem: Nucleotides